Naphthalene degradation in Lactobacillus buchneri (strain NRRL B-30929)
Subsystem of Path2Models BMID000000141362, a genome-scale metabolic model of Lactobacillus buchneri (strain NRRL B-30929). It holds 2 reactions and 3 genes.
The model assigns no subsystems; reactions are grouped by the KEGG pathway of their KEGG reaction, so a group may be only a fragment of its pathway. Arrows are two-way because the pipeline did not curate directions.

- H(+) + NADH(2-) + 1-naphthaldehyde ⇌ (1-naphthyl)methanol + NAD(+) in the intracellular. 1-hydroxymethylnaphthalene:NAD+ oxidoreductase (EC 1.1.1.1), encoded by Lbuc_1196 or Lbuc_1324 or Lbuc_2143. KEGG R06917.
- H(+) + NADH(2-) + 2-naphthaldehyde ⇌ (2-naphthyl)methanol + NAD(+) in the intracellular. (2-naphthyl)methanol:NAD+ oxidoreductase (EC 1.1.1.1, 1.1.1.90), encoded by Lbuc_1196 or Lbuc_1324 or Lbuc_2143. KEGG R06927.